Lreu_LR7 (Lactobacillus_reuteri_MM41A_GEM): Threonine and Lysine Metabolism
Organism: Limosilactobacillus reuteri
14 reactions and 26 genes.
The model file names no subsystems; reactions are grouped by the subsystem or pathway that their identifiers have in BiGG, VMH, KEGG or MetaCyc, so a group may be only a fragment of its pathway.

1. Aminopropanol dehydrogenase reversible, EC 1.1.1.75, 2.3.1.37
   Aminoacetone + H+ + NADH <-> 1-Aminopropan-2-ol + NAD+  (cytosol)
   Genes: DKZ33_07135

2. Aspartate kinase, EC 2.7.2.4
   L-Aspartate + ATP <-> 4-Phospho-L-aspartate + ADP  (cytosol)
   Genes: (b3940_missing or b0002_missing or DKZ33_00305) or (lp_0979_missing or DKZ33_00305)

3. Aspartate-semialdehyde dehydrogenase, EC 1.2.1.11
   L-Aspartate 4-semialdehyde + NADP+ + Phosphate <-> 4-Phospho-L-aspartate + H+ + NADPH  (cytosol)
   Genes: DKZ33_00270 or lp_1346_missing

4. L-allo-threonine dehydrogenase, EC 1.1.1.381
   L-Allo-threonine + NADP+ <-> L-2-Amino-3-oxobutanoate + H+ + NADPH  (cytosol)
   Genes: DKZ33_05835

5. Diaminopimelate decarboxylase, EC 4.1.1.20
   Meso-2,6-Diaminoheptanedioate + H+ -> CO2 + L-Lysine  (cytosol)
   Genes: DKZ33_00300

6. lysine decarboxylase, EC 4.1.1.18
   H+ + L-Lysine -> 1,5-Diaminopentane + CO2  (cytosol)
   Genes: DKZ33_02960

7. Homoserine dehydrogenase (NADPH), EC 1.1.1.3
   L-Homoserine + NADP+ <-> L-Aspartate 4-semialdehyde + H+ + NADPH  (cytosol)
   Genes: LLMG_RS06750_missing

8. Dihydrodipicolinate synthase
   L-Aspartate 4-semialdehyde + Pyruvate -> 2,3-Dihydrodipicolinate + 2 H2O + H+  (cytosol)
   Genes: DKZ33_00285 or lp_2685_missing

9. Dihydrodipicolinate reductase (NADPH), EC 1.3.1.26
   2,3-Dihydrodipicolinate + H+ + NADPH -> NADP+ + 2,3,4,5-Tetrahydrodipicolinate  (cytosol)
   Genes: DKZ33_00280

10. tetrahydropicolinate succinylase, EC 2.3.1.117
   H2O + Succinyl-CoA + 2,3,4,5-Tetrahydrodipicolinate -> CoA + N-Succinyl-2-L-amino-6-oxoheptanedioate  (cytosol)
   Genes: DKZ33_00295

11. Succinyldiaminopimelate transaminase, EC 2.6.1.17
   2-Oxoglutarate + N-Succinyl-LL-2,6-diaminoheptanedioate <-> L-Glutamate + N-Succinyl-2-L-amino-6-oxoheptanedioate  (cytosol)
   Genes: (b2662_missing or DKZ33_08510 or b3359_missing or b1748_missing or b0907_missing) or DKZ33_02200

12. succinyl diaminopimelate desuccinylase, EC 3.5.1.18
   H2O [cytosol] + N-Succinyl-LL-2,6-diaminoheptanedioate [cytosol] -> LL-2,6-Diaminoheptanedioate [default] + Succinate [cytosol]
   Genes: (DKZ33_04315 or lp_1923_missing) or (DKZ33_05185 or DKZ33_04315)

13. Threonine aldolase, EC 4.1.2.48, 4.1.2.5
   L-Threonine <-> Acetaldehyde + Glycine  (cytosol)
   Genes: DKZ33_01120 or b0870_missing

14. L-allo-Threonine Aldolase
   L-Allo-threonine -> Acetaldehyde + Glycine  (cytosol)
   Genes: DKZ33_01120 or b0870_missing

Genes: DKZ33_07135, DKZ33_00270, lp_1346_missing, b3940_missing, b0002_missing, DKZ33_00305, lp_0979_missing, DKZ33_05835, DKZ33_00300, DKZ33_00280, DKZ33_00285, lp_2685_missing, LLMG_RS06750_missing, DKZ33_02960, DKZ33_04315, lp_1923_missing, DKZ33_05185, b2662_missing, DKZ33_08510, b3359_missing, b1748_missing, b0907_missing, DKZ33_02200, DKZ33_00295, DKZ33_01120, b0870_missing